S-methyl-5-thio-alpha-D-ribose 1-phosphate degradation II in an organism or community that the file does not name
Subsystem of filtered-Reactions.tbl (DriesClose/Validation-PaRMMoSaHN), a genome-scale metabolic model of an organism or community that the file does not name. It holds 3 reactions and 2 genes.

reaction | equation | compartment | EC | gene rule | PMID
O-acetyl-L-homoserine:methanethiol 3-amino-3-carboxypropyltransferase | MTTL + O-Acetyl-L-homoserine → H+ + L-Methionine + Acetate | cytosol | 2.5.1.49 | NOEMGP_01710 | -
O-acetyl-L-homoserine:hydrogen sulfide S-(3-amino-3-carboxypropyl)transferase | O-Acetyl-L-homoserine + H2S → Acetate + Homocysteine | cytosol | 2.5.1.49 | NOEMGP_01710 | -
O3-acetyl-L-serine:thiosulfate 2-amino-2-carboxyethyltransferase (reducing, L-cysteine-forming) | O-Acetyl-L-serine + H2S2O3 + trdrd → H+ + Acetate + L-Cysteine + Sulfite + trdox | cytosol | 2.5.1.49 | NOEMGP_01710 or NOEMGP_05160 | -

Genes: NOEMGP_01710, NOEMGP_05160